Path2Models BMID000000141270: Terpenoid backbone biosynthesis
Organism: Caulobacter crescentus (strain NA1000 / CB15N)
17 reactions and 27 genes.
The model assigns no subsystems; reactions are grouped by the KEGG pathway of their KEGG reaction, so a group may be only a fragment of its pathway. Arrows are two-way because the pipeline did not curate directions.

1. Acetyl-CoA:acetyl-CoA C-acetyltransferase, EC 2.3.1.16, 2.3.1.9
   CoA + acetoacetyl-CoA(4-) ⇌ 2 acetyl-CoA(4-)  (intracellular)
   Genes: CCNA_00075 or CCNA_00266 or CCNA_00544 or CCNA_00820 or CCNA_00938 or CCNA_01499 or CCNA_02045 or CCNA_03209 or CCNA_03575
   KEGG R00238

2. 1-Deoxy-D-xylulose-5-phosphate pyruvate-lyase (carboxylating), EC 2.2.1.7
   H(+) + pyruvate + D-glyceraldehyde 3-phosphate ⇌ CO(2) + 1-deoxy-D-xylulose 5-phosphate(2-)  (intracellular)
   Genes: dxs [CCNA_02149] or MetaCyc_CCNA_02149_MONOMER
   KEGG R05636

3. 1-Deoxy-D-xylulose-5-phosphate isomeroreductase, EC 1.1.1.267
   H(+) + NADPH + 1-deoxy-D-xylulose 5-phosphate(2-) ⇌ 2-C-methyl-D-erythritol 4-phosphate(2-) + NADP(+)  (intracellular)
   Genes: CCNA_01994 or MetaCyc_CCNA_01994_MONOMER
   KEGG R05688

4. CTP: 2-C-Methyl-D-erythritol 4-phosphate cytidylyltransferase, EC 2.7.7.60
   H(+) + diphosphate(3-) + 4-CDP-2-C-methyl-D-erythritol(2-) ⇌ H(+) + 2-C-methyl-D-erythritol 4-phosphate(2-) + CTP(3-)  (intracellular)
   Genes: CCNA_01812 or MetaCyc_CCNA_01812_MONOMER
   KEGG R05633

5. dimethyallyl diphosphate:NADP+ oxidoreductase, EC 1.17.1.2
   Dimethylallyl diphosphate + H2O + NADP(+) ⇌ H(+) + NADPH + 1-hydroxy-2-methyl-2-(E)-butenyl 4-diphosphate  (intracellular)
   Genes: CCNA_03471 or MetaCyc_CCNA_03471_MONOMER
   KEGG R07219

6. (E)-4-hydroxy-3-methylbut-2-en-1-yl-diphosphate:oxidized ferredoxin oxidoreductase (hydrating), EC 1.17.7.1
   H(+) + 2-C-methyl-D-erythritol 2,4-cyclic diphosphate(2-) + 2 reduced ferredoxin ⇌ 2 oxidized ferredoxin + H2O + 1-hydroxy-2-methyl-2-(E)-butenyl 4-diphosphate  (intracellular)
   Genes: CCNA_00894 or MetaCyc_CCNA_00894_MONOMER
   KEGG R08689

7. R08210, EC 1.17.1.2
   Dimethylallyl diphosphate + H2O + NAD(+) ⇌ H(+) + NADH(2-) + 1-hydroxy-2-methyl-2-(E)-butenyl 4-diphosphate  (intracellular)
   Genes: CCNA_03471
   KEGG R08210

8. isopentenyl-diphosphate:NAD(P)+ oxidoreductase, EC 1.17.1.2
   H2O + NADP(+) + Isopentenyl diphosphate ⇌ H(+) + NADPH + 1-hydroxy-2-methyl-2-(E)-butenyl 4-diphosphate  (intracellular)
   Genes: CCNA_03471 or MetaCyc_CCNA_03471_MONOMER
   KEGG R05884

9. isopentenyl-diphosphate:NAD+ oxidoreductase, EC 1.17.1.2
   H2O + NAD(+) + Isopentenyl diphosphate ⇌ H(+) + NADH(2-) + 1-hydroxy-2-methyl-2-(E)-butenyl 4-diphosphate  (intracellular)
   Genes: CCNA_03471
   KEGG R08209

10. ATP:4-(Cytidine 5'-diphospho)-2-C-methyl-D-erythritol 2-phosphotransferase, EC 2.7.1.148
   H(+) + 4-CDP-2-C-methyl-D-erythritol 2-phosphate + ADP ⇌ 4-CDP-2-C-methyl-D-erythritol(2-) + ATP  (intracellular)
   Genes: CCNA_01397 or MetaCyc_CCNA_01397_MONOMER
   KEGG R05634

11. 2-Phospho-4-(cytidine 5'-diphospho)-2-C-methyl-D-erythritol CMP-lyase (cyclizing), EC 4.6.1.12
   4-CDP-2-C-methyl-D-erythritol 2-phosphate ⇌ 2-C-methyl-D-erythritol 2,4-cyclic diphosphate(2-) + CMP  (intracellular)
   Genes: CCNA_01812 or MetaCyc_CCNA_01812_MONOMER
   KEGG R05637

12. Isopentenyl-diphosphate delta3-delta2-isomerase, EC 5.3.3.2
   Dimethylallyl diphosphate ⇌ Isopentenyl diphosphate  (intracellular)
   KEGG R01123

13. GPPSYN-RXN, EC 2.5.1.1, 2.5.1.10, 2.5.1.29
   Dimethylallyl diphosphate + Isopentenyl diphosphate ⇌ Geranyl diphosphate + diphosphate(3-)  (intracellular)
   Genes: CCNA_02150 or MetaCyc_CCNA_02150_MONOMER or MetaCyc_CCNA_02198_MONOMER
   KEGG R01658

14. Geranyl-diphosphate:isopentenyl-diphosphate geranyltrans-transferase, EC 2.5.1.1, 2.5.1.10, 2.5.1.29
   Geranyl diphosphate + Isopentenyl diphosphate ⇌ diphosphate(3-) + Farnesyl diphosphate  (intracellular)
   Genes: CCNA_02150 or MetaCyc_CCNA_02198_MONOMER
   KEGG R02003

15. (2E,6E)-farnesyl-diphosphate:isopentenyl-diphosphate cistransferase (adding 8 isopentenyl units), EC 2.5.1.31
   Farnesyl diphosphate + 8 Isopentenyl diphosphate ⇌ 8 diphosphate(3-) + Undecaprenyl diphosphate  (intracellular)
   Genes: CCNA_01996 or MetaCyc_CCNA_01996_MONOMER
   KEGG R06447

16. (2E,6E)-farnesyl-diphosphate:isopentenyl-diphosphate farnesyltranstransferase (adding 5 isopentenyl units), EC 2.5.1.90
   Farnesyl diphosphate + 5 Isopentenyl diphosphate ⇌ 5 diphosphate(3-) + all-trans-Octaprenyl diphosphate  (intracellular)
   Genes: CCNA_02198
   KEGG R09248

17. trans,trans-Farnesyl-diphosphate:isopentenyl-diphosphate farnesyltranstransferase, EC 2.5.1.29
   Farnesyl diphosphate + Isopentenyl diphosphate ⇌ diphosphate(3-) + Geranylgeranyl diphosphate  (intracellular)
   Genes: MetaCyc_CCNA_02198_MONOMER
   KEGG R02061

Genes: CCNA_00075, CCNA_00266, CCNA_00544, CCNA_00820, CCNA_00938, CCNA_01499, CCNA_02045, CCNA_03209, CCNA_03575, dxs, MetaCyc_CCNA_02149_MONOMER, CCNA_01994, MetaCyc_CCNA_01994_MONOMER, CCNA_01812, MetaCyc_CCNA_01812_MONOMER, CCNA_01397, MetaCyc_CCNA_01397_MONOMER, CCNA_00894, MetaCyc_CCNA_00894_MONOMER, CCNA_03471, MetaCyc_CCNA_03471_MONOMER, CCNA_02150, MetaCyc_CCNA_02150_MONOMER, MetaCyc_CCNA_02198_MONOMER, CCNA_01996, MetaCyc_CCNA_01996_MONOMER, CCNA_02198